Nicotinate and nicotinamide metabolism in Lactobacillus gasseri (strain ATCC 33323 / DSM 20243)
Subsystem of Path2Models BMID000000141158, a genome-scale metabolic model of Lactobacillus gasseri (strain ATCC 33323 / DSM 20243). It holds 16 reactions and 17 genes.
The model assigns no subsystems; reactions are grouped by the KEGG pathway of their KEGG reaction, so a group may be only a fragment of its pathway. Arrows are two-way because the pipeline did not curate directions.

1. N-ribosylnicotinamide ribohydrolase (MNXR56074_i), EC 3.2.2.1, 3.2.2.3
   H(+) + nicotinamide + beta-D-ribose <=> beta-nicotinamide D-riboside + H2O  (intracellular)
   Genes: LGAS_RS02750 [LGAS_0558] or LGAS_RS04280 [LGAS_0870]

2. Nicotinamide ribonucleotide phosphohydrolase (MNXR15016_i), EC 3.1.3.5
   H2O + beta-nicotinamide D-ribonucleotide <=> beta-nicotinamide D-riboside + phosphate  (intracellular)
   Genes: LGAS_RS05250 [LGAS_1067] or MetaCyc_GHTY_134_MONOMER or MetaCyc_GHTY_442_MONOMER or MetaCyc_GHTY_878_MONOMER or MetaCyc_GHTY_1067_MONOMER

3. Nicotinamide amidohydrolase (MNXR3835_i), EC 3.5.1.19
   H2O + nicotinamide <=> NH4(+) + nicotinate  (intracellular)
   Genes: MetaCyc_GHTY_1085_MONOMER

4. Nicotinate D-ribonucleotide:diphosphate phosphoribosyltransferase (MNXR55749_i), EC 2.4.2.11
   H(+) + nicotinate + 5-phosphoribosyl diphosphate <=> diphosphate(3-) + nicotinate beta-D-ribonucleotide  (intracellular)
   Genes: LGAS_RS07525 [LGAS_1528] or MetaCyc_GHTY_1528_MONOMER

5. Nicotinate D-ribonucleotide phosphohydrolase (MNXR3870_i), EC 3.1.3.5
   nicotinate beta-D-ribonucleotide + H2O <=> beta-D-ribosylnicotinate + phosphate  (intracellular)
   Genes: LGAS_RS05250 [LGAS_1067]

6. ATP:nicotinamide-nucleotide adenylyltransferase (MNXR3836_i), EC 2.7.7.1, 2.7.7.18
   H(+) + nicotinate beta-D-ribonucleotide + ATP <=> diphosphate(3-) + deamido-NAD(2-)  (intracellular)
   Genes: LGAS_RS06895 [LGAS_1403] or MetaCyc_GHTY_1403_MONOMER

7. deamido-NAD+:ammonia ligase (AMP-forming) (MNXR3769_i), EC 6.3.1.5, 6.3.5.1
   H(+) + diphosphate(3-) + AMP + NAD(+) <=> NH4(+) + ATP + deamido-NAD(2-)  (intracellular)
   Genes: nadE [LGAS_1527] or MetaCyc_GHTY_1527_MONOMER

8. Deamido-NAD+:L-glutamine amido-ligase (AMP-forming) (MNXR33034_i), EC 6.3.1.5, 6.3.5.1
   H2O + ATP + deamido-NAD(2-) + L-glutamine zwitterion <=> H(+) + diphosphate(3-) + AMP + NAD(+) + L-glutamate  (intracellular)
   Genes: nadE [LGAS_1527] or MetaCyc_GHTY_1527_MONOMER

9. ATP:nicotinamide-nucleotide adenylyltransferase (MNXR3827_i), EC 2.7.7.1, 2.7.7.18
   H(+) + ATP + beta-nicotinamide D-ribonucleotide <=> diphosphate(3-) + NAD(+)  (intracellular)
   Genes: LGAS_RS06895 [LGAS_1403]

10. ATP:NAD+ 2'-phosphotransferase (MNXR3759_i), EC 2.7.1.23
   H(+) + NADP(+) + ADP <=> ATP + NAD(+)  (intracellular)
   Genes: LGAS_RS06645 [LGAS_1353] or MetaCyc_GHTY_1353_MONOMER

11. NADPH:NAD+ oxidoreductase (MNXR3771_i), EC 1.6.1.1, 1.6.1.2
   NADPH + NAD(+) <=> NADH(2-) + NADP(+)  (intracellular)
   Genes: LGAS_RS06645 [LGAS_1353]

12. NADP+ 2'-phosphohydrolase (MNXR3767_i), EC 3.1.3.-
   H2O + NADP(+) <=> NAD(+) + phosphate  (intracellular)

13. NAD+ phosphohydrolase (MNXR3745_i), EC 3.6.1.22, 3.6.1.9, 6.5.1.2
   H2O + NAD(+) <=> 2 H(+) + AMP + beta-nicotinamide D-ribonucleotide  (intracellular)
   Genes: MetaCyc_GHTY_1067_MONOMER

14. Nicotinate-nucleotide:pyrophosphate phosphoribosyltransferase (carboxylating) (MNXR55770_i), EC 2.4.2.19
   2 H(+) + 5-phosphoribosyl diphosphate + quinolinate(2-) <=> diphosphate(3-) + CO(2) + nicotinate beta-D-ribonucleotide  (intracellular)

15. L-aspartate:oxygen oxidoreductase (MNXR55085_i), EC 1.4.3.16
   H(+) + hydrogen peroxide + Iminoaspartate <=> dioxygen + L-aspartate(1-)  (intracellular)
   Genes: MetaCyc_GHTY_848_MONOMER

16. glycerone phosphate:iminosuccinate alkyltransferase (cyclizing) (MNXR55871_i), EC 2.5.1.72
   Iminoaspartate + glycerone phosphate <=> 2 H2O + quinolinate(2-) + phosphate  (intracellular)

Genes: LGAS_RS05250, LGAS_RS06895, MetaCyc_GHTY_1403_MONOMER, nadE, MetaCyc_GHTY_1527_MONOMER, LGAS_RS07525, MetaCyc_GHTY_1528_MONOMER, MetaCyc_GHTY_134_MONOMER, MetaCyc_GHTY_442_MONOMER, MetaCyc_GHTY_878_MONOMER, MetaCyc_GHTY_1067_MONOMER, LGAS_RS02750, LGAS_RS04280, LGAS_RS06645, MetaCyc_GHTY_1353_MONOMER, MetaCyc_GHTY_1085_MONOMER, MetaCyc_GHTY_848_MONOMER